Thiamine metabolism in Staphylococcus aureus subsp aureus 21334
Subsystem of AGORA2 Staphylococcus aureus subsp aureus 21334, a genome-scale metabolic model of Staphylococcus aureus subsp aureus 21334, version 2.01. It holds 12 reactions and 9 genes.

reaction | equation | compartment | EC | gene rule | PMID
AHMMPS: 4-amino-5-hydroxymethyl-2-methylpyrimidine synthetase | 5-amino-1-(5-phospho-D-ribosyl)imidazole + H2O → 4-Amino-5-hydroxymethyl-2-methylpyrimidine + glycolaldehyde + 0.5 O2 + phosphate | cytosol | - | - | -
HMPK1: hydroxymethylpyrimidine kinase (ATP) | 4-Amino-5-hydroxymethyl-2-methylpyrimidine + ATP → 4-Amino-2-methyl-5-phosphomethylpyrimidine + ADP + H+ | cytosol | 2.7.1.49 | SA21334_RS14070 | -
PMPK: phosphomethylpyrimidine kinase | 4-Amino-2-methyl-5-phosphomethylpyrimidine + ATP → 2-Methyl-4-amino-5-hydroxymethylpyrimidine diphosphate + ADP | cytosol | 2.7.4.7 | 904768.3.1977_18.peg | -
TMPPP: thiamine-phosphate diphosphorylase | 2-Methyl-4-amino-5-hydroxymethylpyrimidine diphosphate + 4-Methyl-5-(2-phosphoethyl)-thiazole + H+ → Diphosphate + Thiamin monophosphate | cytosol | 2.5.1.3 | SA21334_RS14060 | -
THMP: Thiamin Phosphatase | H2O + Thiamin monophosphate → phosphate + Thiamin | cytosol | 3.1.3.1, 3.1.3.100, 3.1.3.2 | - | -
TMDPK: Thiamin Pyrophosphokinase (Ec 2.7.6.2) | ATP + Thiamin → AMP + H+ + Thiamine diphosphate | cytosol | 2.7.6.2 | SA21334_RS07945 | -
TMN: thiaminase | H2O + Thiamin → 4-Amino-5-hydroxymethyl-2-methylpyrimidine + 4-Methyl-5-(2-hydroxyethyl)-thiazole + H+ | cytosol | 3.5.99.2 | SA21334_RS14075 | -
HETZK: hydroxyethylthiazole kinase | 4-Methyl-5-(2-hydroxyethyl)-thiazole + ATP → 4-Methyl-5-(2-phosphoethyl)-thiazole + ADP + H+ | cytosol | 2.7.1.50 | SA21334_RS14065 | -
TMPPP_1: Thiamine-phosphate diphosphorylase | 2-Methyl-4-amino-5-hydroxymethylpyrimidine diphosphate + 4-Methyl-5-[2-(phosphonooxy)ethyl]-1,3-thiazole-2-carboxylate + 2 H+ ⇌ CO2 + Diphosphate + Thiamin monophosphate | cytosol | - | 904768.3.1975_5.peg | -
AMPMS2: 4-amino-2-methyl-5-phosphomethylpyrimidine synthetase | 5-amino-1-(5-phospho-D-ribosyl)imidazole + H2O + NAD+ → 4-Amino-2-methyl-5-phosphomethylpyrimidine + 2 Formate + 3 H+ + NADH | cytosol | - | - | -
THII: tRNA uracil 4-sulfurtransferase | Adenylyl-[ThiS protein] + S-sulfanylcysteine-[IscS protein] + NADPH ⇌ AMP + HS-[IscS protein] + NADP+ + Thiocarboxy-[ThiS protein] | cytosol | - | 904768.3.1005_21.peg | -
THZPSN: thiazole phosphate synthesis | ATP + L-cysteine + 1-deoxy-D-xylulose 5-phosphate + L-tyrosine → 4-Hydroxy-benzyl alcohol + 4-Methyl-5-(2-phosphoethyl)-thiazole + L-alanine + AMP + CO2 + H2O + H+ + Diphosphate | cytosol | - | SA21334_RS16325 and unknown genes | -

Genes: SA21334_RS14065, SA21334_RS14070, 904768.3.1977_18.peg, 904768.3.1005_21.peg, SA21334_RS16325, SA21334_RS07945, SA21334_RS14075, SA21334_RS14060, 904768.3.1975_5.peg